glycine cleavage in an organism or community that the file does not name
Subsystem of GCA_000018045.1 (dienerlab/2026_strain_course), a genome-scale metabolic model of an organism or community that the file does not name. It holds 10 reactions and 12 genes.

1. pyruvate:NAD+ 2-oxidoreductase (CoA-acetylating) (rxn00154_c0), EC 1.2.1.104
   Pyruvate + NAD + CoA -> CO2 + NADH + Acetyl-CoA  (cytosol)
   Genes: CP000822_1_2710
   KEGG R00209; MetaNetX MNXR102425

2. glycine synthase (rxn00908_c0), EC 1.4.4.2
   NAD + Glycine + Tetrahydrofolate -> CO2 + NH3 + NADH + 5-10-Methylenetetrahydrofolate  (cytosol)
   Genes: CP000822_1_3544 or CP000822_1_3539
   KEGG R01221; MetaNetX MNXR100330

3. Dihydrolipoamide:NAD+ oxidoreductase (rxn01241_c0), EC 1.8.1.4
   NAD + Dihydrolipoamide <-> H+ + NADH + Lipoamide  (cytosol)
   Genes: CP000822_1_2518 or CP000822_1_2708 or CP000822_1_3209 or CP000822_1_4114
   KEGG R01698; MetaNetX MNXR100066

4. 2-oxoadipate dehydrogenase complex (rxn01418_c0), EC 1.2.4.2
   H+ + NAD + CoA + 2-Oxoadipate -> CO2 + NADH + Glutaryl-CoA  (cytosol)
   Genes: CP000822_1_2008 or CP000822_1_2009 or CP000822_1_2518 or CP000822_1_2708 or CP000822_1_3209 or CP000822_1_3210 or CP000822_1_3211 or CP000822_1_4114
   KEGG R01933; MetaNetX MNXR94818

5. S-Aminomethyldihydrolipoylprotein:(6S)-tetrahydrofolate aminomethyltransferase (ammonia-forming) (rxn01652_c0), EC 2.1.2.10
   H2O + 5-10-Methenyltetrahydrofolate <-> H+ + 5-Formyltetrahydrofolate  (cytosol)
   Genes: CP000822_1_3546
   KEGG R02300; MetaNetX MNXR99614

6. 2-Oxoglutarate dehydrogenase complex (rxn08094_c0), EC 1.2.4.2
   NAD + 2-Oxoglutarate + CoA -> CO2 + NADH + Succinyl-CoA  (cytosol)
   Genes: CP000822_1_2008 or CP000822_1_2009 or CP000822_1_2518 or CP000822_1_2708 or CP000822_1_3209 or CP000822_1_3210 or CP000822_1_3211 or CP000822_1_4114
   KEGG R08549; MetaNetX MNXR95655

7. enzyme N6-(dihydrolipoyl)lysine:NAD+ oxidoreductase (rxn15694_c0), EC 1.8.1.4
   NAD + Dihydrolipoamide-E <-> H+ + NADH + Enzyme N6-(lipoyl)lysine  (cytosol)
   Genes: CP000822_1_2518 or CP000822_1_2708 or CP000822_1_3209 or CP000822_1_4114

8. glycine:lipoylprotein oxidoreductase (decarboxylating and acceptor-aminomethylating) (rxn06377_c0), EC 1.4.4.2
   H+ + Glycine + Lipoylprotein <-> CO2 + S-Aminomethyldihydrolipoylprotein  (cytosol)
   Genes: CP000822_1_3544
   KEGG R03425; MetaNetX MNXR100067

9. S-aminomethyldihydrolipoylprotein:(6S)-tetrahydrofolate aminomethyltransferase (ammonia-forming) (rxn06600_c0), EC 2.1.2.10
   Tetrahydrofolate + S-Aminomethyldihydrolipoylprotein -> NH3 + 5-10-Methylenetetrahydrofolate + Dihydrolipolprotein  (cytosol)
   Genes: CP000822_1_3546
   KEGG R04125; MetaNetX MNXR100068

10. dihydrolipoylprotein:NAD+ oxidoreductase (rxn06493_c0), EC 1.8.1.4
   NAD + Dihydrolipolprotein <-> H+ + NADH + Lipoylprotein  (cytosol)
   Genes: CP000822_1_2518 or CP000822_1_2708 or CP000822_1_3209 or CP000822_1_4114
   KEGG R03815; MetaNetX MNXR100069

Genes: CP000822_1_2710, CP000822_1_3544, CP000822_1_3539, CP000822_1_2518, CP000822_1_2708, CP000822_1_3209, CP000822_1_4114, CP000822_1_2008, CP000822_1_2009, CP000822_1_3210, CP000822_1_3211, CP000822_1_3546